AGORA 1.03 Lactobacillus gasseri ATCC 33323: Urea cycle
Organism: Lactobacillus gasseri ATCC 33323
4 reactions and 1 gene.

reaction | equation | compartment | EC | gene rule | PMID
Arginase | L-argininium(1+) + H2O -> Ornithine + Urea | cytosol | 3.5.3.1 | - | -
Ornithine Decarboxylase | H+ + Ornithine -> CO2 + Putrescine | cytosol | 4.1.1.17 | 324831.17.peg.1821 | -
Spermidine Synthase | S-Adenosylmethioninamine + Putrescine -> 5-Methylthioadenosine + H+ + Spermidine | cytosol | 2.5.1.16 | - | -
L-Glutamate 5-Semialdehyde Dehydratase (Spontaneous) | L-Glutamate 5-semialdehyde -> 1-Pyrroline-5-carboxylate + H2O + H+ | cytosol | - | - | -